Sphingolipid metabolism in Homo sapiens
Subsystem of MCF7model (SysBioChalmers/EnzymeConstrained_humanModels), a genome-scale metabolic model of Homo sapiens. It holds 23 reactions and 36 genes.

1. HMR_0738, EC 2.3.1.50
   palmitoyl-CoA + serine → 3-dehydrosphinganine + CO2 + CoA  (cytosol)
   Genes: SPTLC1 or SPTLC2

2. HMR_0741, EC 1.1.1.102
   3-dehydrosphinganine + H+ + NADPH → NADP+ + sphinganine  (cytosol)
   Genes: KDSR

3. HMR_0744, EC 2.7.1.91
   ATP + sphinganine → ADP + sphinganine-1-phosphate  (cytosol)
   Genes: SPHK2 or DBP or SPHK1

4. HMR_0746, EC 3.1.3.4
   H2O + sphinganine-1-phosphate → Pi + sphinganine  (cytosol)
   Genes: PLPP1 or LPIN2 or LPIN3 or LPIN1 or PLPP2 or PLPP3

5. Sphingosine N-Acyltransferase, EC 2.3.1.24
   acyl-CoA-LD-SM pool + sphinganine → CoA + dihydroceramide pool  (cytosol)
   Genes: CERS4 or CERS5 or CERS2 or CERS6

6. Ceramidase, EC 3.5.1.23
   dihydroceramide pool + H2O ⇌ fatty acid-LD-SM pool + sphinganine  (cytosol)
   Genes: ENSG00000072444 or ACER3 or ASAH1 or ACER2 or ASAH2

7. HMR_0754, EC 1.14.-.-
   dihydroceramide pool + H+ + NADPH + O2 → ceramide pool + 2 H2O + NADP+  (cytosol)
   Genes: DEGS1 or DEGS2

8. HMR_0736, EC 2.7.8.27
   ceramide pool + PC-LD pool → 1,2-diacylglycerol-LD-TAG pool + SM pool  (cytosol)
   Genes: SGMS2 or SGMS1

9. Sphingomyelin Phosphodiesterase, EC 3.1.4.12
   H2O + SM pool → ceramide pool + phosphocholine  (cytosol)
   Genes: SMPD2 or SMPD4 or SMPD1

10. Sphingosine N-Acyltransferase, EC 2.3.1.24
   ceramide pool + CoA → acyl-CoA-LD-SM pool + sphingosine  (cytosol)
   Genes: CERS4 or CERS5 or CERS2 or CERS6

11. HMR_0773, EC 2.7.1.91
   ATP + sphingosine → ADP + sphingosine-1-phosphate  (cytosol)
   Genes: SPHK2 or DBP or SPHK1

12. HMR_0775, EC 3.1.3.4
   H2O + sphingosine-1-phosphate → Pi + sphingosine  (cytosol)
   Genes: PLPP1 or LPIN2 or LPIN3 or LPIN1 or PLPP2 or PLPP3

13. HMR_0779, EC 4.1.2.27
   sphingosine-1-phosphate → ethanolamine-phosphate + hexadecenal  (cytosol)
   Genes: SGPL1

14. HMR_0748, EC 4.1.2.27
   ethanolamine-phosphate + hexadecanal → sphinganine-1-phosphate  (cytosol)
   Genes: SGPL1

15. HMR_0781, EC 1.3.1.27
   H+ + hexadecenal + NADPH → hexadecanal + NADP+  (cytosol)

16. HMR_0760, EC 2.7.1.138
   ATP + ceramide pool → ADP + ceramide-1P pool  (cytosol)
   Genes: CERK

17. Phosphatidate Phosphatase, EC 3.1.3.4
   ceramide-1P pool + H2O → ceramide pool + Pi  (cytosol)
   Genes: PLPP1 or LPIN2 or PLPPR2 or PLPPR3 or LPIN3 or LPIN1 or PLPP2 or PLPP5 or PLPP3

18. Ceramide Glucosyltransferase, EC 2.4.1.80
   ceramide pool + UDP-glucose → glucosylceramide pool + UDP  (cytosol)
   Genes: UGCG

19. HMR_0762, EC 3.2.1.45
   glucosylceramide pool + H2O → ceramide pool + glucose  (cytosol)
   Genes: GBA2 or GBA1

20. HMR_8245
   H2O + SM pool → fatty acid-LD-TG1 pool + sphingosylphosphorylcholine  (cytosol)

21. HMR_8246, EC 3.1.4.12
   H2O + sphingosylphosphorylcholine → phosphocholine + sphingosine  (cytosol)
   Genes: SMPD2 or SMPD4 or SMPD1

22. HMR_8219
   dihydroceramide pool + NADP+ → ceramide pool + H+ + NADPH  (cytosol)
   Genes: DEGS1

23. HMR_8220
   dihydroceramide pool + FAD → ceramide pool + FADH2  (cytosol)
   Genes: DEGS1